A KEGG organism pathway
Organism: Bacteroides fragilis NCTC 9343 (Prokaryotes > Bacteria > Bacteroidota > Bacteroides)
Derived from the reference map by orthology, which does not show that the pathway is active here.

Reaction sequence 1
1. D-Ribulose 5-phosphate => D-Arabinose 5-phosphate. D-Arabinose 5-phosphate <=> D-Ribulose 5-phosphate (R01530, EC 5.3.1.13). Catalysed by arabinose-5-phosphate isomerase: BF9343_0136.
2. D-Arabinose 5-phosphate => 3-Deoxy-D-manno-octulosonate 8-phosphate. 3-Deoxy-D-manno-octulosonate 8-phosphate + Orthophosphate <=> Phosphoenolpyruvate + D-Arabinose 5-phosphate + H2O (R03254, EC 2.5.1.55). Catalysed by 2-dehydro-3-deoxyphosphooctonate aldolase (KDO 8-P synthase): kdsA (BF9343_0897).
3. 3-Deoxy-D-manno-octulosonate 8-phosphate => 3-Deoxy-D-manno-octulosonate. 3-Deoxy-D-manno-octulosonate 8-phosphate + H2O <=> 3-Deoxy-D-manno-octulosonate + Orthophosphate (R03350, EC 3.1.3.45). Catalysed by 3-deoxy-D-manno-octulosonate 8-phosphate phosphatase (KDO 8-P phosphatase): BF9343_3035.
4. 3-Deoxy-D-manno-octulosonate => CMP-3-deoxy-D-manno-octulosonate. CTP + 3-Deoxy-D-manno-octulosonate <=> Diphosphate + CMP-3-deoxy-D-manno-octulosonate (R03351, EC 2.7.7.38). Catalysed by 3-deoxy-manno-octulosonate cytidylyltransferase (CMP-KDO synthetase): BF9343_2187.

Reaction sequence 2
1. D-Glucose 1-phosphate => dTDP-glucose. dTTP + D-Glucose 1-phosphate <=> Diphosphate + dTDP-glucose (R02328, EC 2.7.7.24). Catalysed by glucose-1-phosphate thymidylyltransferase: rmlA2 (BF9343_0968), rmlA1 (BF9343_1475), rffH1 (BF9343_3363), rffH2 (BF9343_3412).
2. dTDP-glucose => dTDP-4-oxo-6-deoxy-D-glucose. dTDP-glucose <=> dTDP-4-oxo-6-deoxy-D-glucose + H2O (R06513, EC 4.2.1.46). Catalysed by dTDP-glucose 4,6-dehydratase: rffG (BF9343_3411).
3. dTDP-4-oxo-6-deoxy-D-glucose <=> dTDP-4-dehydro-beta-L-rhamnose (R06514, EC 5.1.3.13). Catalysed by dTDP-4-dehydrorhamnose 3,5-epimerase: rmlC1 (BF9343_0969), rmlC2 (BF9343_1476), rfbC2 (BF9343_2302), rfbC1 (BF9343_3362).
4. dTDP-4-dehydro-beta-L-rhamnose => dTDP-L-rhamnose. dTDP-L-rhamnose + NADP+ <=> dTDP-4-dehydro-beta-L-rhamnose + NADPH + H+ (R02777, EC 1.1.1.133). Catalysed by dTDP-4-dehydrorhamnose reductase: rmlD (BF9343_1232), wcgU (BF9343_1828), BF9343_2162.

Reaction sequence 3
1. D-Mannose => D-Mannose 6-phosphate. ATP + D-Mannose <=> ADP + D-Mannose 6-phosphate (R01326, EC 2.7.1.1). Catalysed by hexokinase: BF9343_2471.
2. D-Mannose 6-phosphate <=> D-Mannose 1-phosphate (R01818, EC 5.4.2.8). Catalysed by phosphomannomutase: BF9343_3569.
3. D-Mannose 1-phosphate => GDP-mannose. GTP + D-Mannose 1-phosphate <=> Diphosphate + GDP-mannose (R00885, EC 2.7.7.13). Catalysed by mannose-1-phosphate guanylyltransferase: BF9343_2730, BF9343_4017.

Reaction sequence 4
1. GDP-mannose => GDP-4-dehydro-6-deoxy-D-mannose. GDP-mannose <=> GDP-4-dehydro-6-deoxy-D-mannose + H2O (R00888, EC 4.2.1.47). Catalysed by GDPmannose 4,6-dehydratase: BF9343_1805.
2. GDP-4-dehydro-6-deoxy-D-mannose => GDP-L-fucose. GDP-L-fucose + NADP+ <=> GDP-4-dehydro-6-deoxy-D-mannose + NADPH + H+ (R05692, EC 1.1.1.271). Catalysed by GDP-L-fucose synthase: fcl (BF9343_1804).

Reaction sequence 5
1. UDP-glucose => UDP-glucuronate. UDP-glucose + H2O + 2 NAD+ <=> UDP-glucuronate + 2 NADH + 2 H+ (R00286, EC 1.1.1.22). Catalysed by UDPglucose 6-dehydrogenase: BF9343_1478, wcfY (BF9343_1821), rkpK (BF9343_2303).
2. UDP-glucuronate <=> UDP-D-galacturonate (R01385, EC 5.1.3.6). Catalysed by UDP-glucuronate 4-epimerase: wcfX (BF9343_1820), BF9343_3174.

Reaction sequence 6
1. UDP-N-acetyl-alpha-D-glucosamine <=> UDP-N-acetyl-D-mannosamine (R00420, EC 5.1.3.14). Catalysed by UDP-N-acetylglucosamine 2-epimerase (non-hydrolysing): BF9343_0709, BF9343_1865, BF9343_4189.
2. UDP-N-acetyl-D-mannosamine => UDP-N-acetyl-D-mannosaminouronate. UDP-N-acetyl-D-mannosamine + 2 NAD+ + H2O <=> UDP-N-acetyl-D-mannosaminouronate + 2 NADH + 2 H+ (R03317, EC 1.1.1.336). Catalysed by UDP-N-acetyl-D-mannosaminuronic acid dehydrogenase: BF9343_0708, BF9343_4190.

Reaction sequence 7
1. UDP-glucose <=> UDP-alpha-D-galactose (R00291, EC 5.1.3.2). Catalysed by UDP-glucose 4-epimerase: galE (BF9343_2532).
2. UDP-alpha-D-galactose <=> UDP-alpha-D-galactofuranose (R00505, EC 5.4.99.9). Catalysed by UDP-galactopyranose mutase: wcfM (BF9343_1302).

Reaction sequence 8
1. L-Fucose => L-Fucose 1-phosphate. ATP + L-Fucose <=> ADP + L-Fucose 1-phosphate (R03161, EC 2.7.1.52). Catalysed by fucokinase / fucose-1-phosphate guanylyltransferase: BF9343_2526.
2. L-Fucose 1-phosphate => GDP-L-fucose. GTP + L-Fucose 1-phosphate <=> Diphosphate + GDP-L-fucose (R01951, EC 2.7.7.30). Catalysed by fucokinase / fucose-1-phosphate guanylyltransferase: BF9343_2526.

Reaction sequence 9 (genes listed for only part of it)
1. D-Glucose 1-phosphate => CDP-glucose. CTP + D-Glucose 1-phosphate <=> Diphosphate + CDP-glucose (R00956, EC 2.7.7.33). Catalysed by glucose-1-phosphate cytidylyltransferase: BF9343_2522.
2. CDP-glucose => CDP-4-dehydro-6-deoxy-D-glucose. CDP-glucose <=> CDP-4-dehydro-6-deoxy-D-glucose + H2O (R02426, EC 4.2.1.45). Catalysed by CDP-glucose 4,6-dehydratase: BF9343_2521.
3. CDP-4-dehydro-6-deoxy-D-glucose => CDP-4-dehydro-3,6-dideoxy-D-glucose. CDP-4-dehydro-3,6-dideoxy-D-glucose + NAD+ + H2O <=> CDP-4-dehydro-6-deoxy-D-glucose + NADH + H+ (R03391, EC 1.17.1.1). Catalysed by CDP-4-dehydro-6-deoxyglucose reductase, E1: BF9343_2523. Alternatively: CDP-4-dehydro-3,6-dideoxy-D-glucose + NADP+ + H2O <=> CDP-4-dehydro-6-deoxy-D-glucose + NADPH + H+ (R03392, EC 1.17.1.1). Catalysed by CDP-4-dehydro-6-deoxyglucose reductase, E1: BF9343_2523.
4. CDP-4-dehydro-3,6-dideoxy-D-glucose => CDP-3,6-dideoxy-D-glucose. Reaction R04265. No gene is listed for this step.
5. CDP-3,6-dideoxy-D-glucose <=> CDP-3,6-dideoxy-D-mannose (R04266, EC 5.1.3.10). Catalysed by CDP-paratose 2-epimerase: rfbE (BF9343_2519).

Reaction sequence 10 (genes listed for only part of it)
1. alpha-D-Glucose => alpha-D-Glucose 6-phosphate. ATP + alpha-D-Glucose <=> ADP + alpha-D-Glucose 6-phosphate (R01786, EC 2.7.1.1, 2.7.1.2). Catalysed by hexokinase: BF9343_2471; glucokinase: BF9343_0488.
2. alpha-D-Glucose 6-phosphate => D-Glucose 1-phosphate. D-Glucose 1-phosphate <=> alpha-D-Glucose 6-phosphate (R00959, EC 5.4.2.2). Catalysed by phosphoglucomutase: BF9343_1340.
3. D-Glucose 1-phosphate => UDP-glucose. Reaction R00289. No gene is listed for this step.

Reaction sequence 11 (genes listed for only part of it)
1. UDP-N-acetyl-alpha-D-glucosamine => UDP-2-acetamido-2,6-dideoxy-beta-L-arabino-hexos-4-ulose. UDP-N-acetyl-alpha-D-glucosamine <=> UDP-2-acetamido-2,6-dideoxy-beta-L-arabino-hexos-4-ulose + H2O (R09697, EC 4.2.1.115). Catalysed by UDP-N-acetylglucosamine 4,6-dehydratase: wcgS (BF9343_1826).
2. UDP-2-acetamido-2,6-dideoxy-beta-L-arabino-hexos-4-ulose => UDP-2-acetamido-2,6-dideoxy-beta-L-lyxo-4-hexulose. Reaction R12553. No gene is listed for this step.
3. UDP-2-acetamido-2,6-dideoxy-beta-L-lyxo-4-hexulose => UDP-2-acetamido-2,6-dideoxy-beta-L-talose. Reaction R12552. No gene is listed for this step.
4. UDP-2-acetamido-2,6-dideoxy-beta-L-talose <=> UDP-N-acetyl-beta-L-fucosamine (R10676, EC 5.1.3.28). Catalysed by UDP-N-acetyl-L-fucosamine synthase: wcgT (BF9343_1827).

Reaction sequence 12 (genes listed for only part of it)
1. UDP-N-acetyl-alpha-D-glucosamine => UDP-N-acetyl-2-amino-2-deoxy-D-glucuronate. UDP-N-acetyl-alpha-D-glucosamine + 2 NAD+ + H2O <=> UDP-N-acetyl-2-amino-2-deoxy-D-glucuronate + 2 NADH + 2 H+ (R00421, EC 1.1.1.136). Catalysed by UDP-N-acetyl-D-glucosamine/UDP-N-acetyl-D-galactosamine dehydrogenase: wcfF (BF9343_0977).
2. UDP-N-acetyl-2-amino-2-deoxy-D-glucuronate <=> UDP-N-acetyl-D-galactosaminuronic acid. Reaction R08706. No gene is listed for this step.
3. From the substrate of step 1: UDP-N-acetyl-alpha-D-glucosamine <=> UDP-N-acetyl-D-galactosamine. Reaction R00418. No gene is listed for this step.
4. UDP-N-acetyl-D-galactosamine => UDP-N-acetyl-D-galactosaminuronic acid. UDP-N-acetyl-D-galactosamine + 2 NAD+ + H2O <=> UDP-N-acetyl-D-galactosaminuronic acid + 2 NADH + 2 H+ (R06894, EC 1.1.1.-). Catalysed by UDP-N-acetyl-D-glucosamine/UDP-N-acetyl-D-galactosamine dehydrogenase: wcfF.

Further reactions
- UDP-N-acetyl-alpha-D-glucosamine => UDP-N-acetyl-3-(1-carboxyvinyl)-D-glucosamine. Phosphoenolpyruvate + UDP-N-acetyl-alpha-D-glucosamine <=> UDP-N-acetyl-3-(1-carboxyvinyl)-D-glucosamine + Orthophosphate (R00660, EC 2.5.1.7). Catalysed by UDP-N-acetylglucosamine 1-carboxyvinyltransferase: BF9343_3403.
- UDP-N-acetyl-3-(1-carboxyvinyl)-D-glucosamine => UDP-N-acetylmuramate. UDP-N-acetylmuramate + NAD+ <=> UDP-N-acetyl-3-(1-carboxyvinyl)-D-glucosamine + NADH + H+ (R03191, EC 1.3.1.98). Catalysed by UDP-N-acetylmuramate dehydrogenase: murB (BF9343_2774).
- UDP-N-acetyl-3-(1-carboxyvinyl)-D-glucosamine => UDP-N-acetylmuramate. UDP-N-acetylmuramate + NADP+ <=> UDP-N-acetyl-3-(1-carboxyvinyl)-D-glucosamine + NADPH + H+ (R03192, EC 1.3.1.98). Catalysed by UDP-N-acetylmuramate dehydrogenase: murB.
- D-Fructose 6-phosphate <=> D-Mannose 6-phosphate. D-Mannose 6-phosphate <=> D-Fructose 6-phosphate (R00772, EC 5.3.1.8). Catalysed by mannose-6-phosphate isomerase: BF9343_1583.
- UDP-glucuronate => UDP-D-xylose. UDP-glucuronate <=> UDP-D-xylose + CO2 (R01384, EC 4.1.1.35). Catalysed by UDP-glucuronate decarboxylase: BF9343_1479, BF9343_2102.
- alpha-D-Galactose => alpha-D-Galactose 1-phosphate. ATP + alpha-D-Galactose <=> ADP + alpha-D-Galactose 1-phosphate (R01092, EC 2.7.1.6). Catalysed by galactokinase: galK (BF9343_1580).
- alpha-D-Glucose 6-phosphate <=> D-Fructose 6-phosphate (R13199, EC 5.3.1.9). Catalysed by glucose-6-phosphate isomerase: pgiA (BF9343_3504).
- UDP-L-arabinose <=> UDP-L-arabinofuranose (R09009, EC 5.4.99.9). Catalysed by UDP-galactopyranose mutase: wcfM.
- D-Fructose => D-Fructose 6-phosphate. ATP + D-Fructose <=> ADP + D-Fructose 6-phosphate (R00760, EC 2.7.1.1, 2.7.1.4). Catalysed by hexokinase: BF9343_2471; fructokinase: frk (BF9343_0135), BF9343_3089.
- D-Glucosamine => D-Glucosamine 6-phosphate. ATP + D-Glucosamine <=> ADP + D-Glucosamine 6-phosphate (R01961, EC 2.7.1.1). Catalysed by hexokinase: BF9343_2471.

The pathway described above: Biosynthesis of nucleotide sugars - Bacteroides fragilis NCTC 9343
KEGG pathway bfs01250
Class: Pathway map

Modules complete in this genome
- CMP-KDO biosynthesis, ribulose-5P => CMP-KDO (M00063)
- dTDP-L-Rha biosynthesis, Glc-1P => dTDP-L-Rha (M00793)
- GDP-L-Fuc biosynthesis, GDP-Man => GDP-L-Fuc (M01016)
- UDP-GlcA/GalA biosynthesis, UDP-Glc => UDP-GlcA => UDP-GalA (M00999)
- UDP-ManNAcA biosynthesis, UDP-GlcNAc => UDP-ManNAcA (M01014)
- UDP-Galf biosynthesis, UDP-Glc => UDP-Galf (M01004)
- GDP-Man biosynthesis, Man => GDP-Man (M01015)
- GDP-L-Fuc biosynthesis, L-Fuc => GDP-L-Fuc (M01001)
- GDP-Man biosynthesis, Fru-6P => GDP-Man (M01000)
